Path2Models BMID000000140547: Ubiquinone and other terpenoid-quinone biosynthesis
Organism: Prosthecochloris aestuarii (strain DSM 271 / SK 413)
15 reactions and 15 genes.
The model assigns no subsystems; reactions are grouped by the KEGG pathway of their KEGG reaction, so a group may be only a fragment of its pathway. Arrows are two-way because the pipeline did not curate directions.

reaction | equation | compartment | EC | gene rule | PMID
MNXR32993_i: 4-(2-carboxyphenyl)-4-oxobutanoyl-CoA dehydratase (cyclizing) | H2O + 1,4-dihydroxy-2-naphthoyl-CoA(4-) <=> H(+) + 4-(2'-carboxyphenyl)-4-oxobutyryl-CoA | intracellular | 4.1.3.36 | Paes_1880 or MetaCyc_GHUT_1928_MONOMER | -
MNXR33936_i: O-Succinylbenzoate:CoA ligase (AMP-forming) | diphosphate(3-) + AMP + 4-(2'-carboxyphenyl)-4-oxobutyryl-CoA <=> CoA + 2-succinatobenzoate + ATP | intracellular | 6.2.1.26 | Paes_1882 or MetaCyc_GHUT_1930_MONOMER | -
MNXR4945_i: (1R,6R)-6-hydroxy-2-succinylcyclohexa-2,4-diene-1-carboxylate hydrolyase (2-succinylbenzoate-forming) | 2-succinatobenzoate + H2O <=> (1R,6R)-2-(3-carboxylatopropanoyl)-6-hydroxycyclohexa-2,4-diene-1-carboxylate | intracellular | 4.2.1.113 | Paes_1881 or MetaCyc_GHUT_1926_MONOMER | -
MNXR57288_i: 2-succinyl-6-hydroxy-2,4-cyclohexadiene-1-carboxylate synthase | (1R,6R)-2-(3-carboxylatopropanoyl)-6-hydroxycyclohexa-2,4-diene-1-carboxylate + pyruvate <=> 2-succinyl-5-enolpyruvyl-6-hydroxy-3-cyclohexene-1-carboxylate | intracellular | 4.2.99.20 | Paes_1879 or MetaCyc_GHUT_1926_MONOMER | -
MNXR57284_i: 2-succinyl-5-enolpyruvyl-6-hydroxy-3-cyclohexene-1-carboxylate synthase | H(+) + 2-oxoglutarate + isochorismate(2-) <=> CO(2) + 2-succinyl-5-enolpyruvyl-6-hydroxy-3-cyclohexene-1-carboxylate | intracellular | 2.2.1.9 | Paes_1878 or MetaCyc_GHUT_1926_MONOMER | -
MNXR59899_i: all-trans-polyprenyl diphosphate:1,4-dihydroxy-2-naphthoate polyprenyltransferase | 1,4-dihydroxy-2-naphthoate + all-trans-Octaprenyl diphosphate <=> diphosphate(3-) + CO(2) + 2-Demethylmenaquinone | intracellular | 2.5.1.74 | Paes_1609 | -
MNXR59755_i: S-adenosyl-L-methione:demethylmenaquinone methyltransferase | H(+) + S-adenosyl-L-homocysteine + Menaquinone <=> S-adenosyl-L-methionine + 2-Demethylmenaquinone | intracellular | 2.1.1.163 | Paes_0429 | -
MNXR60302_i: R06859 | H(+) + Phylloquinone + S-adenosyl-L-homocysteine <=> S-adenosyl-L-methionine + demethylphylloquinone | intracellular | 2.1.1.163 | Paes_0429 | -
MNXR60301_i: R06858 | 1,4-dihydroxy-2-naphthoate + Phytyl diphosphate <=> diphosphate(3-) + CO(2) + demethylphylloquinone | intracellular | 2.5.1.- | Paes_1609 | -
MNXR55621_i: all-trans-octaprenyl-diphosphate:4-hydroxybenzoate 3-octaprenyltransferase | 4-hydroxybenzoate + all-trans-Octaprenyl diphosphate <=> diphosphate(3-) + 4-hydroxy-3-octaprenylbenzoate | intracellular | 2.5.1.-, 2.5.1.39 | MetaCyc_GHUT_1015_MONOMER | -
MNXR60917_i: R08774 | S-adenosyl-L-homocysteine + 2-Polyprenyl-3-methyl-6-methoxy-1,4-benzoquinone <=> S-adenosyl-L-methionine + 2-Polyprenyl-6-methoxy-1,4-benzoquinone | intracellular | 2.1.1.201 | Paes_0429 | -
MNXR56039_i: methyltransferase | H(+) + S-adenosyl-L-homocysteine + 2-Octaprenyl-3-methyl-6-methoxy-1,4-benzoquinone <=> S-adenosyl-L-methionine + 6-methoxy-2-octaprenyl-1,4-benzoquinone | intracellular | 2.1.1.163, 2.1.1.201 | Paes_0429 | -
MNXR3070_i: chorismate hydroxymutase | chorismate(2-) <=> isochorismate(2-) | intracellular | 5.4.4.2, 5.4.99.6 | Paes_1877 or MetaCyc_GHUT_1925_MONOMER | -
MNXR32524_i: L-tyrosine:2-oxoglutarate aminotransferase | 2-oxoglutarate + L-tyrosine zwitterion <=> 3-(4-hydroxyphenyl)pyruvate + L-glutamate | intracellular | 2.6.1.1, 2.6.1.5, 2.6.1.57, 2.6.1.9 | Paes_1370 or Paes_1382 | -
MNXR9109_i: 1,4-dihydroxy-2-naphthoyl-CoA hydrolase | H2O + 1,4-dihydroxy-2-naphthoyl-CoA(4-) <=> H(+) + CoA + 1,4-dihydroxy-2-naphthoate | intracellular | 3.1.2.28 | - | -

Genes: Paes_1879, MetaCyc_GHUT_1926_MONOMER, Paes_1880, MetaCyc_GHUT_1928_MONOMER, Paes_1882, MetaCyc_GHUT_1930_MONOMER, Paes_1881, Paes_1878, Paes_1877, MetaCyc_GHUT_1925_MONOMER, Paes_0429, Paes_1609, Paes_1370, Paes_1382, MetaCyc_GHUT_1015_MONOMER